Gut microbiome atlas model msp_0032: Pentose and glucuronate interconversions
Organism: Alistipes onderdonkii (metagenomic species pangenome msp_0032)
21 reactions.
The model file names no subsystems; reactions are grouped by the subsystem or pathway that their identifiers have in BiGG, VMH, KEGG or MetaCyc, so a group may be only a fragment of its pathway.

- H2O + NADP + 2,5-Dioxopentanoate → NADPH + 2-Oxoglutarate + 2 H+ in the cytosol. 2,5-dioxopentanoate:NADP+ 5-oxidoreductase (EC 1.2.1.26), no gene assigned.
- UTP + Glucose-1-phosphate ⇌ PPi + UDP-glucose in the cytosol. UTP:alpha-D-glucose-1-phosphate uridylyltransferase (EC 2.7.7.9), no gene assigned.
- H2O + 2 NAD + UDP-glucose → 2 NADH + 3 H+ + UDPglucuronate in the cytosol. UDPglucose:NAD+ oxidoreductase (EC 1.1.1.22), no gene assigned.
- NAD + Xylose ⇌ NADH + H+ + D-Xylonolactone in the cytosol. D-xylose:NAD+ 1-oxidoreductase (EC 1.1.1.175, 1.1.1.121), no gene assigned.
- NADP + Xylose ⇌ NADPH + H+ + D-Xylonolactone in the cytosol. D-xylose:NADP+ 1-oxidoreductase (EC 1.1.1.179), no gene assigned.
- ATP + D-Ribulose → ADP + D-Ribulose5-phosphate in the cytosol. ATP:D-ribulose 5-phosphotransferase (EC 2.7.1.16, 2.7.1.47), no gene assigned.
- D-Altronate → H2O + 2-keto-3-deoxygluconate in the cytosol. D-Altronate hydro-lyase (EC 4.2.1.7), no gene assigned.
- ATP + D-Lyxulose → ADP + D-Xylulose5-phosphate in the cytosol. ATP:D-xylulose 5-phosphotransferase (EC 2.7.1.17), no gene assigned.
- L-Arabinose ⇌ L-Ribulose in the cytosol. L-Arabinose ketol-isomerase (EC 5.3.1.4), no gene assigned.
- ATP + L-Ribulose → ADP + L-ribulose-5-phosphate in the cytosol. ATP:L-ribulose 5-phosphotransferase (EC 2.7.1.16), no gene assigned.
- D-Lyxulose ⇌ D-Lyxose in the cytosol. D-Lyxose ketol-isomerase (EC 5.3.1.15), no gene assigned.
- ATP + L-Lyxulose ⇌ ADP + L-Xylulose 1-phosphate in the cytosol. ATP:L-rhamnulose 1-phosphotransferase (EC 2.7.1.5), no gene assigned.
- L-Xylulose 1-phosphate → Glycerone-phosphate + Glycolaldehyde in the cytosol. L-Xylulose 1-phosphate lactaldehyde-lyase (EC 4.1.2.19), no gene assigned.
- NADPH + H+ + L-Lyxulose → NADP + Xylitol in the cytosol. Xylitol:NADP+ 4-oxidoreductase (L-xylulose-forming) (EC 1.1.1.10), no gene assigned.
- NAD + D-Altronate ⇌ NADH + H+ + D-Tagaturonate in the cytosol. D-Altronate:NAD+ 3-oxidoreductase (EC 1.1.1.58), no gene assigned.
- 4-(4-Deoxy-alpha-D-gluc-4-enuronosyl)-D-galacturonate → 2 5-Dehydro-4-deoxy-D-glucuronate in the cytosol. 4-(4-Deoxy-alpha-D-gluc-4-enuronosyl)-D-galacturonate lyase (EC 4.2.2.6), no gene assigned.
- 5-Dehydro-4-deoxy-D-glucuronate ⇌ 2,5-Diketo-3-deoxy-D-gluconate in the cytosol. 5-Dehydro-4-deoxy-D-glucuronate ketol-isomerase (EC 5.3.1.17), no gene assigned.
- NADH + H+ + 2,5-Diketo-3-deoxy-D-gluconate → NAD + 2-keto-3-deoxygluconate in the cytosol. 2-Dehydro-3-deoxy-D-gluconate:NAD+ 5-oxidoreductase (EC 1.1.1.125, 1.1.1.127), no gene assigned.
- H+ + 3-keto-L-gulonate-6-phosphate → CO2 + L-Xylulose 5-phosphate in the cytosol. 3-dehydro-L-gulonate-6-phosphate carboxy-lyase (EC 4.1.1.85), no gene assigned.
- H2O + Digalacturonate → 2 D-Galacturonate in the cytosol. rxn05122 (EC 3.2.1.67), no gene assigned.
- H2O + Glucuronide → Alcohol + Glucuronate in the cytosol. beta-D-Glucuronoside glucuronosohydrolase (EC 3.2.1.31), no gene assigned.